One subsystem of 2702.94 (emmamglass/bacterialvaginosis_interactions), a genome-scale metabolic model of Gardnerella vaginalis: 9 reactions and 8 genes.
The model file names no subsystems; reactions are grouped by the subsystem or pathway that their identifiers have in BiGG, VMH, KEGG or MetaCyc, so a group may be only a fragment of its pathway.
Gene identifiers with a prefix, such as lpl:lp_3556, appear to be sequence matches in KEGG and can belong to other species.

1. ATP:D-ribulose 5-phosphotransferase, EC 2.7.1.16
   alpha-D-Ribulose + ATP <-> D-Ribulose5-phosphate + ADP + H+  (cytosol)
   Genes: lpl:lp_3556

2. GALU, EC 2.7.7.9
   UTP + Glucose-1-phosphate <-> UDP-glucose + PPi  (cytosol)
   Genes: sij:SCIP_0699

3. D-xylose aldose-ketose-isomerase, EC 5.3.1.5
   alpha-D-Xylose <-> D-Lyxulose  (cytosol)
   Genes: badl:BADO_0427

4. Xylulokinase, EC 2.7.1.17
   ATP + D-Lyxulose <-> ADP + H+ + D-Xylulose5-phosphate  (cytosol)
   Genes: bgx:ESN35_08215

5. L-ribulose-5-phosphate 4-epimerase, EC 5.1.3.4
   L-ribulose-5-phosphate <-> D-Xylulose5-phosphate  (cytosol)
   Genes: bgx:ESN35_01825

6. L-Arabinose aldose-ketose-isomerase, EC 5.3.1.4
   alpha-L-Arabinose <-> L-Ribulose  (cytosol)
   Genes: pdo:PSDT_0307

7. ATP:L-ribulose 5-phosphotransferase, EC 2.7.1.16
   L-Ribulose + ATP <-> L-ribulose-5-phosphate + ADP + H+  (cytosol)
   Genes: lpl:lp_3556

8. D-Altronate:NAD+ 3-oxidoreductase, EC 1.1.1.58
   D-Altronate + NAD <-> D-Tagaturonate + NADH + H+  (cytosol)
   Genes: sbu:SpiBuddy_3010

9. D-xylose:NADP+ 1-oxidoreductase, EC 1.1.1.179
   beta-D-Xylose + NADP <-> D-Xylonolactone + NADPH + H+  (cytosol)
   Genes: pkb:B4V02_20495

Genes: lpl:lp_3556, sij:SCIP_0699, badl:BADO_0427, bgx:ESN35_01825, pdo:PSDT_0307, bgx:ESN35_08215, sbu:SpiBuddy_3010, pkb:B4V02_20495

Subsystem: Pentose and glucuronate interconversions